A KEGG organism pathway
Organism: Burkholderia pseudomallei BPC006 (Prokaryotes > Bacteria > Betaproteobacteria > Burkholderia)
The steps and any description are KEGG's general ones. This genome's genes are matched to them by orthology.
Only part of this genome's gene assignments is listed here. (part 1 of 2)

Reaction sequence 1 (genes listed for only part of it)
(1) Oxaloacetate + Propanoyl-CoA <=> 2-Methylcitrate. 2-Methylcitrate + CoA <=> Propanoyl-CoA + Oxaloacetate + H2O (R00931, EC 2.3.3.5). Catalysed by 2-methylcitrate synthase: BPC006_II0276.
(2) 2-Methylcitrate <=> 2-Methyl-trans-aconitate. 2-Methylcitrate <=> 2-Methyl-trans-aconitate + H2O (R11263, EC 4.2.1.117). Catalysed by 2-methylcitrate dehydratase (2-methyl-trans-aconitate forming): BPC006_II0277.
(3) 2-Methyl-trans-aconitate <=> (Z)-But-2-ene-1,2,3-tricarboxylate (R11264, EC 5.3.3.-). Catalysed by 2-methylaconitate isomerase: BPC006_II0278.
Alternative to steps 2-3: 2-Methylcitrate <=> (Z)-But-2-ene-1,2,3-tricarboxylate. 2-Methylcitrate <=> (Z)-But-2-ene-1,2,3-tricarboxylate + H2O (R04424, EC 4.2.1.79). Catalysed by 2-methylcitrate dehydratase: BPC006_II2312, BPC006_II2872.
(4) (Z)-But-2-ene-1,2,3-tricarboxylate <=> (2S,3R)-3-Hydroxybutane-1,2,3-tricarboxylate. Reaction R04425.
(5) (2S,3R)-3-Hydroxybutane-1,2,3-tricarboxylate <=> Succinate. (2S,3R)-3-Hydroxybutane-1,2,3-tricarboxylate <=> Pyruvate + Succinate (R00409, EC 4.1.3.30). Catalysed by methylisocitrate lyase: BPC006_II0275.
(6) Succinate <=> Fumarate. Quinone + Succinate <=> Hydroquinone + Fumarate (R02164, EC 1.3.5.1). Catalysed by succinate dehydrogenase flavoprotein subunit: BPC006_II2305; succinate dehydrogenase iron-sulfur subunit: BPC006_II2304; succinate dehydrogenase membrane anchor subunit: BPC006_II2306.
(7) Fumarate <=> (S)-Malate. Reaction R01082.
(8) (S)-Malate <=> Oxaloacetate. (S)-Malate + NAD+ <=> Oxaloacetate + NADH + H+ (R00342, EC 1.1.1.37). Catalysed by malate dehydrogenase: BPC006_II2309.

Reaction sequence 2 (genes listed for only part of it)
(1) Sulfate <=> Adenylyl sulfate. ATP + Sulfate <=> Diphosphate + Adenylyl sulfate (R00529, EC 2.7.7.4). Catalysed by sulfate adenylyltransferase subunit 1: BPC006_I1007; sulfate adenylyltransferase subunit 2: BPC006_I1006, BPC006_I2608.
(2) Adenylyl sulfate <=> 3'-Phosphoadenylyl sulfate. ATP + Adenylyl sulfate <=> ADP + 3'-Phosphoadenylyl sulfate (R00509, EC 2.7.1.25). Catalysed by adenylylsulfate kinase: BPC006_I2101, BPC006_I2625, BPC006_I2774, BPC006_II2581.
(3) 3'-Phosphoadenylyl sulfate <=> Sulfite. Thioredoxin + 3'-Phosphoadenylyl sulfate <=> Thioredoxin disulfide + Sulfite + Adenosine 3',5'-bisphosphate (R02021, EC 1.8.4.8). Catalysed by phosphoadenosine phosphosulfate reductase: BPC006_I1005.
(4) Sulfite <=> Hydrogen sulfide. Reaction R00858 or R00859.

Reaction sequence 3 (genes listed for only part of it)
(1) Catechol <=> cis,cis-Muconate. Catechol + Oxygen <=> cis,cis-Muconate (R00817, EC 1.13.11.1). Catalysed by catechol 1,2-dioxygenase: BPC006_II2529.
(2) cis,cis-Muconate <=> (S)-5-Oxo-2,5-dihydrofuran-2-acetate. Reaction R06989.
(3) (S)-5-Oxo-2,5-dihydrofuran-2-acetate <=> 2-Oxo-2,3-dihydrofuran-5-acetate (R06990, EC 5.3.3.4). Catalysed by muconolactone D-isomerase: BPC006_II2530.
(4) 2-Oxo-2,3-dihydrofuran-5-acetate <=> 3-Oxoadipate. 2-Oxo-2,3-dihydrofuran-5-acetate + H2O <=> 3-Oxoadipate (R02991, EC 3.1.1.24). Catalysed by 3-oxoadipate enol-lactonase: BPC006_II0059.

Reaction sequence 4 (genes listed for only part of it)
(1) Nitrate <=> Nitrite. Nitrite + Acceptor + H2O <=> Nitrate + Reduced acceptor (R00798, EC 1.7.99.-). Catalysed by nitrate reductase / nitrite oxidoreductase, alpha subunit: BPC006_I2724, BPC006_II1547; nitrate reductase / nitrite oxidoreductase, beta subunit: BPC006_I2725, BPC006_II1546; nitrate reductase gamma subunit: BPC006_I2727, BPC006_II1544. Alternatively: Nitrate + Hydroquinone <=> Nitrite + Quinone + H2O (R09497, EC 1.7.5.1). Catalysed by nitrate reductase / nitrite oxidoreductase, alpha subunit: BPC006_I2724, BPC006_II1547; nitrate reductase / nitrite oxidoreductase, beta subunit: BPC006_I2725, BPC006_II1546; nitrate reductase gamma subunit: BPC006_I2727, BPC006_II1544.
(2) Nitrite <=> Ammonia. Reaction R00787 or R05712.

Reaction sequence 5
(1) Acetyl-CoA <=> Acetyl phosphate. Acetyl-CoA + Orthophosphate <=> CoA + Acetyl phosphate (R00230, EC 2.3.1.8). Catalysed by phosphate acetyltransferase: BPC006_II2618.
(2) Acetyl phosphate <=> Acetate. ATP + Acetate <=> ADP + Acetyl phosphate (R00315, EC 2.7.2.1). Catalysed by acetate kinase: BPC006_II2619.

Reaction sequence 6 (genes listed for only part of it)
(1) CO2 + D-Ribulose 1,5-bisphosphate <=> 3-Phospho-D-glycerate. Reaction R00024.
(2) 3-Phospho-D-glycerate <=> 3-Phospho-D-glyceroyl phosphate. ATP + 3-Phospho-D-glycerate <=> ADP + 3-Phospho-D-glyceroyl phosphate (R01512, EC 2.7.2.3). Catalysed by phosphoglycerate kinase: BPC006_I0828.
(3) 3-Phospho-D-glyceroyl phosphate <=> D-Glyceraldehyde 3-phosphate. D-Glyceraldehyde 3-phosphate + Orthophosphate + NAD+ <=> 3-Phospho-D-glyceroyl phosphate + NADH + H+ (R01061, EC 1.2.1.12). Catalysed by glyceraldehyde 3-phosphate dehydrogenase (phosphorylating): BPC006_I3514.
(4) D-Glyceraldehyde 3-phosphate <=> Glycerone phosphate (R01015, EC 5.3.1.1). Catalysed by triosephosphate isomerase (TIM): BPC006_I1340.
(5) D-Glyceraldehyde 3-phosphate + Glycerone phosphate <=> D-Fructose 1,6-bisphosphate. D-Fructose 1,6-bisphosphate <=> Glycerone phosphate + D-Glyceraldehyde 3-phosphate (R01068, EC 4.1.2.13). Catalysed by fructose-bisphosphate aldolase, class II: BPC006_I0832.
(6) D-Fructose 1,6-bisphosphate <=> D-Fructose 6-phosphate. D-Fructose 1,6-bisphosphate + H2O <=> D-Fructose 6-phosphate + Orthophosphate (R00762, EC 3.1.3.11). Catalysed by fructose-1,6-bisphosphatase I: BPC006_I3023.
(7) D-Fructose 6-phosphate + D-Glyceraldehyde 3-phosphate <=> D-Erythrose 4-phosphate + D-Xylulose 5-phosphate. Reaction R01067.
(8) D-Erythrose 4-phosphate + Glycerone phosphate <=> Sedoheptulose 1,7-bisphosphate. Sedoheptulose 1,7-bisphosphate <=> Glycerone phosphate + D-Erythrose 4-phosphate (R01829, EC 4.1.2.13). Catalysed by fructose-bisphosphate aldolase, class II: BPC006_I0832.
(9) From the product of step 7: D-Erythrose 4-phosphate + D-Fructose 6-phosphate <=> Sedoheptulose 7-phosphate + D-Glyceraldehyde 3-phosphate. Reaction R08575.
(10) From the product of step 8: Sedoheptulose 1,7-bisphosphate <=> Sedoheptulose 7-phosphate. Reaction R01845.
(11) Sedoheptulose 7-phosphate + D-Glyceraldehyde 3-phosphate <=> D-Ribose 5-phosphate + D-Xylulose 5-phosphate. Reaction R01641.
(12) D-Ribose 5-phosphate <=> D-Ribulose 5-phosphate (R01056, EC 5.3.1.6). Catalysed by ribose 5-phosphate isomerase B: BPC006_II0340.
(13) From the product of step 11: D-Xylulose 5-phosphate <=> D-Ribulose 5-phosphate. Reaction R01529.
(14) D-Ribulose 5-phosphate <=> D-Ribulose 1,5-bisphosphate. Reaction R01523.

Further reactions
Acetyl-CoA <=> Malonyl-CoA. ATP + Acetyl-CoA + HCO3- <=> ADP + Orthophosphate + Malonyl-CoA (R00742, EC 6.4.1.2). Catalysed by acetyl-CoA carboxylase, biotin carboxylase subunit: BPC006_I3553, BPC006_II0260; acetyl-CoA carboxylase carboxyl transferase subunit alpha: BPC006_I2639; acetyl-CoA carboxylase carboxyl transferase subunit beta: BPC006_II2278; acetyl-CoA carboxylase biotin carboxyl carrier protein: BPC006_I3552, BPC006_II0261.
3-Hydroxypropionyl-CoA <=> Propenoyl-CoA. 3-Hydroxypropionyl-CoA <=> Propenoyl-CoA + H2O (R03045, EC 4.2.1.17). Catalysed by enoyl-CoA hydratase: BPC006_I3625; 3-hydroxyacyl-CoA dehydrogenase / enoyl-CoA hydratase / 3-hydroxybutyryl-CoA epimerase: BPC006_I0072.
Crotonoyl-CoA <=> (S)-3-Hydroxybutanoyl-CoA. (S)-3-Hydroxybutanoyl-CoA <=> Crotonoyl-CoA + H2O (R03026, EC 4.2.1.17). Catalysed by enoyl-CoA hydratase: BPC006_I3625; 3-hydroxyacyl-CoA dehydrogenase / enoyl-CoA hydratase / 3-hydroxybutyryl-CoA epimerase: BPC006_I0072.
(S)-3-Hydroxybutanoyl-CoA <=> Acetoacetyl-CoA. (S)-3-Hydroxybutanoyl-CoA + NAD+ <=> Acetoacetyl-CoA + NADH + H+ (R01975, EC 1.1.1.35). Catalysed by 3-hydroxyacyl-CoA dehydrogenase / enoyl-CoA hydratase / 3-hydroxybutyryl-CoA epimerase: BPC006_I0072; 3-hydroxyacyl-CoA dehydrogenase: BPC006_I0456, BPC006_I0683, BPC006_I2376.
Acetoacetyl-CoA <=> Acetyl-CoA. 2 Acetyl-CoA <=> CoA + Acetoacetyl-CoA (R00238, EC 2.3.1.16, 2.3.1.9). Catalysed by acetyl-CoA C-acetyltransferase: BPC006_I0071, BPC006_I0403, BPC006_I2241, BPC006_I2247, BPC006_I2374; acetyl-CoA acyltransferase: BPC006_I0684.
4-Hydroxy-2-oxopentanoate <=> Pyruvate + Acetaldehyde. Acetaldehyde + Pyruvate <=> 4-Hydroxy-2-oxopentanoate (R00750, EC 4.1.3.39). Catalysed by 4-hydroxy 2-oxovalerate aldolase: BPC006_II2418.
Pyruvate <=> Phosphoenolpyruvate. ATP + Pyruvate + H2O <=> AMP + Phosphoenolpyruvate + Orthophosphate (R00199, EC 2.7.9.2). Catalysed by pyruvate, water dikinase: BPC006_I2513.
Phosphoenolpyruvate <=> Oxaloacetate. Orthophosphate + Oxaloacetate <=> H2O + Phosphoenolpyruvate + CO2 (R00345, EC 4.1.1.31). Catalysed by phosphoenolpyruvate carboxylase: BPC006_I1066.
Succinate <=> Succinyl-CoA. ATP + Succinate + CoA <=> ADP + Orthophosphate + Succinyl-CoA (R00405, EC 6.2.1.5). Catalysed by succinyl-CoA synthetase alpha subunit: BPC006_I0806; succinyl-CoA synthetase beta subunit: BPC006_I0805.
2-Oxoglutarate <=> Isocitrate. Isocitrate + NADP+ <=> 2-Oxoglutarate + CO2 + NADPH + H+ (R00267, EC 1.1.1.42). Catalysed by isocitrate dehydrogenase: BPC006_I0946.
Acetoacetyl-CoA <=> (R)-3-Hydroxybutanoyl-CoA. (R)-3-Hydroxybutanoyl-CoA + NADP+ <=> Acetoacetyl-CoA + NADPH + H+ (R01977, EC 1.1.1.36). Catalysed by acetoacetyl-CoA reductase: BPC006_I2246.
Oxaloacetate + Acetyl-CoA <=> Citrate. Citrate + CoA <=> Acetyl-CoA + H2O + Oxaloacetate (R00351, EC 2.3.3.1, 2.3.3.5). Catalysed by citrate synthase: BPC006_I0935; 2-methylcitrate synthase: BPC006_II0276.
Isocitrate <=> Oxalosuccinate. Isocitrate + NADP+ <=> Oxalosuccinate + NADPH + H+ (R01899, EC 1.1.1.42). Catalysed by isocitrate dehydrogenase: BPC006_I0946.
Oxalosuccinate <=> 2-Oxoglutarate. Oxalosuccinate <=> 2-Oxoglutarate + CO2 (R00268, EC 1.1.1.42). Catalysed by isocitrate dehydrogenase: BPC006_I0946.
2-Oxoglutarate <=> L-Glutamate. L-Glutamate + NADP+ + H2O <=> 2-Oxoglutarate + Ammonia + NADPH + H+ (R00248, EC 1.4.1.13, 1.4.1.3). Catalysed by glutamate dehydrogenase (NAD(P)+): BPC006_I3482; glutamate synthase (NADPH) large chain: BPC006_I3798.
Glutaryl-CoA <=> Crotonoyl-CoA. Glutaryl-CoA + Electron-transferring flavoprotein <=> Crotonoyl-CoA + Reduced electron-transferring flavoprotein + CO2 (R02488, EC 1.3.8.6). Catalysed by glutaryl-CoA dehydrogenase: BPC006_I3266.
Glycine <=> L-Serine. 5,10-Methylenetetrahydrofolate + Glycine + H2O <=> Tetrahydrofolate + L-Serine (R00945, EC 2.1.2.1). Catalysed by glycine hydroxymethyltransferase: BPC006_I3279, BPC006_II0785.
Hydroxypyruvate <=> D-Glycerate. D-Glycerate + NAD+ <=> Hydroxypyruvate + NADH + H+ (R01388, EC 1.1.1.81). Catalysed by glyoxylate/hydroxypyruvate/2-ketogluconate reductase: BPC006_I2910; glyoxylate/hydroxypyruvate reductase: BPC006_I0352.
D-Glycerate <=> 2-Phospho-D-glycerate. D-Glycerate + ATP <=> 2-Phospho-D-glycerate + ADP (R08572, EC 2.7.1.165). Catalysed by glycerate 2-kinase: BPC006_I2414.
2-Phospho-D-glycerate <=> Phosphoenolpyruvate. 2-Phospho-D-glycerate <=> Phosphoenolpyruvate + H2O (R00658, EC 4.2.1.11). Catalysed by enolase 1/2/3: BPC006_I2673.
beta-D-Glucose 6-phosphate <=> D-Glucono-1,5-lactone 6-phosphate. beta-D-Glucose 6-phosphate + NADP+ <=> D-Glucono-1,5-lactone 6-phosphate + NADPH + H+ (R02736, EC 1.1.1.363, 1.1.1.49). Catalysed by glucose-6-phosphate 1-dehydrogenase: BPC006_I3094.
beta-D-Glucose 6-phosphate <=> D-Glucono-1,5-lactone 6-phosphate. beta-D-Glucose 6-phosphate + NAD+ <=> D-Glucono-1,5-lactone 6-phosphate + NADH + H+ (R10907, EC 1.1.1.363). Catalysed by glucose-6-phosphate 1-dehydrogenase: BPC006_I3094.
D-Fructose 6-phosphate <=> alpha-D-Glucose 6-phosphate. alpha-D-Glucose 6-phosphate <=> D-Fructose 6-phosphate (R13199, EC 5.3.1.9). Catalysed by glucose-6-phosphate isomerase: BPC006_I2390.
alpha-D-Glucose 6-phosphate <=> beta-D-Glucose 6-phosphate (R02739, EC 5.3.1.9). Catalysed by glucose-6-phosphate isomerase: BPC006_I2390.
trans-Cinnamate <=> cis-3-(3-Carboxyethenyl)-3,5-cyclohexadiene-1,2-diol. trans-Cinnamate + Oxygen + NADH + H+ <=> cis-3-(3-Carboxyethenyl)-3,5-cyclohexadiene-1,2-diol + NAD+ (R06783, EC 1.14.12.19). Catalysed by 3-phenylpropionate/trans-cinnamate dioxygenase ferredoxin reductase component: BPC006_II1260.
p-Tolualdehyde <=> Toluate. p-Tolualdehyde + NADP+ + H2O <=> Toluate + NADPH + H+ (R05289, EC 1.2.1.28). Catalysed by benzaldehyde dehydrogenase (NAD): BPC006_I0881.
2-Methylbenzaldehyde <=> o-Toluate. 2-Methylbenzaldehyde + NADP+ + H2O <=> o-Toluate + NADPH + H+ (R05663, EC 1.2.1.28). Catalysed by benzaldehyde dehydrogenase (NAD): BPC006_I0881.
3-Methylbenzaldehyde <=> m-Methylbenzoate. 3-Methylbenzaldehyde + NADP+ + H2O <=> m-Methylbenzoate + NADPH + H+ (R05664, EC 1.2.1.28). Catalysed by benzaldehyde dehydrogenase (NAD): BPC006_I0881.
Phenylacetyl-CoA <=> 2-(1,2-Epoxy-1,2-dihydrophenyl)acetyl-CoA. Phenylacetyl-CoA + Oxygen + NADPH + H+ <=> 2-(1,2-Epoxy-1,2-dihydrophenyl)acetyl-CoA + H2O + NADP+ (R09838, EC 1.14.13.149). Catalysed by ring-1,2-phenylacetyl-CoA epoxidase subunit PaaB: BPC006_I3887.
5-Carboxy-2-pentenoyl-CoA <=> (3S)-3-Hydroxyadipyl-CoA. 5-Carboxy-2-pentenoyl-CoA + H2O <=> (3S)-3-Hydroxyadipyl-CoA (R06942, EC 4.2.1.17). Catalysed by enoyl-CoA hydratase: BPC006_I3625; 3-hydroxyacyl-CoA dehydrogenase / enoyl-CoA hydratase / 3-hydroxybutyryl-CoA epimerase: BPC006_I0072.
(3S)-3-Hydroxyadipyl-CoA <=> 3-Oxoadipyl-CoA. (3S)-3-Hydroxyadipyl-CoA + NAD+ <=> 3-Oxoadipyl-CoA + NADH + H+ (R06941, EC 1.1.1.35). Catalysed by 3-hydroxyacyl-CoA dehydrogenase / enoyl-CoA hydratase / 3-hydroxybutyryl-CoA epimerase: BPC006_I0072.
3-Oxoadipyl-CoA <=> Succinyl-CoA. Succinyl-CoA + Acetyl-CoA <=> CoA + 3-Oxoadipyl-CoA (R00829, EC 2.3.1.16, 2.3.1.174). Catalysed by acetyl-CoA acyltransferase: BPC006_I0684; 3-oxoadipyl-CoA thiolase: BPC006_II0366.
Acetate <=> Acetyl-CoA. ATP + Acetate + CoA <=> AMP + Diphosphate + Acetyl-CoA (R00235, EC 6.2.1.1). Catalysed by acetyl-CoA synthetase: BPC006_I1586, BPC006_II0504, BPC006_II0874.
(2R)-3-Sulfolactate <=> 3-Sulfopyruvate. (2R)-3-Sulfolactate + NAD+ <=> 3-Sulfopyruvate + NADH + H+ (R07136, EC 1.1.1.37). Catalysed by malate dehydrogenase: BPC006_II2309.
3-Oxopropanoate <=> Acetyl-CoA. 3-Oxopropanoate + CoA + NAD+ <=> Acetyl-CoA + CO2 + NADH + H+ (R00705, EC 1.2.1.18, 1.2.1.27). Catalysed by malonate-semialdehyde dehydrogenase (acetylating) / methylmalonate-semialdehyde dehydrogenase: BPC006_I4104, BPC006_II0875, BPC006_II1044.
3-Oxopropanoate <=> Acetyl-CoA. 3-Oxopropanoate + CoA + NADP+ <=> Acetyl-CoA + CO2 + NADPH + H+ (R00706, EC 1.2.1.18). Catalysed by malonate-semialdehyde dehydrogenase (acetylating) / methylmalonate-semialdehyde dehydrogenase: BPC006_I4104, BPC006_II0875, BPC006_II1044.
Glycerone <=> Glycerone phosphate. ATP + Glycerone <=> ADP + Glycerone phosphate (R01011, EC 2.7.1.29). Catalysed by triose/dihydroxyacetone kinase / FAD-AMP lyase (cyclizing): BPC006_I2153.
D-Fructose 6-phosphate <=> D-Fructose 1,6-bisphosphate. ATP + D-Fructose 6-phosphate <=> ADP + D-Fructose 1,6-bisphosphate (R00756, EC 2.7.1.11). Catalysed by 6-phosphofructokinase 2: BPC006_II2620.
3-(Methylthio)propanoyl-CoA <=> 3-(Methylthio)acryloyl-CoA. 3-(Methylthio)propanoyl-CoA + Acceptor <=> 3-(Methylthio)acryloyl-CoA + Reduced acceptor (R11130, EC 1.3.99.41). Catalysed by 3-(methylsulfanyl)propanoyl-CoA dehydrogenase: BPC006_I0682, BPC006_I2963.
Benzaldehyde <=> Benzoate. Benzaldehyde + NAD+ + H2O <=> Benzoate + NADH + H+ (R01419, EC 1.2.1.28). Catalysed by benzaldehyde dehydrogenase (NAD): BPC006_I0881.
Anthranilate <=> Catechol. Anthranilate + Oxygen + NADH + H+ <=> Catechol + Ammonia + CO2 + NAD+ (R00823, EC 1.14.12.1). Catalysed by anthranilate 1,2-dioxygenase ferredoxin reductase component: BPC006_II2522.
Anthranilate <=> Catechol. Anthranilate + Oxygen + NADPH + H+ <=> Catechol + Ammonia + CO2 + NADP+ (R00825, EC 1.14.12.1). Catalysed by anthranilate 1,2-dioxygenase ferredoxin reductase component: BPC006_II2522.
Acetaldehyde <=> Acetate. Acetaldehyde + NAD+ + H2O <=> Acetate + NADH + H+ (R00710, EC 1.2.1.3). Catalysed by aldehyde dehydrogenase (NAD+): BPC006_I1073, BPC006_I2229.
Glycolate <=> Glyoxylate. Glycolate + NADP+ <=> Glyoxylate + NADPH + H+ (R00465, EC 1.1.1.79). Catalysed by glyoxylate/hydroxypyruvate/2-ketogluconate reductase: BPC006_I2910; glyoxylate/hydroxypyruvate reductase: BPC006_I0352.
Fumarate + Acetoacetate <=> 4-Fumarylacetoacetate. Acetoacetate + Fumarate <=> 4-Fumarylacetoacetate + H2O (R01364, EC 3.7.1.2). Catalysed by fumarylacetoacetase: BPC006_I3255.
(S)-Malate <=> Glyoxylate. (S)-Malate + CoA <=> Acetyl-CoA + H2O + Glyoxylate (R00472, EC 2.3.3.9). Catalysed by malate synthase: BPC006_I2575.
Pyruvate <=> Phosphoenolpyruvate. ATP + Pyruvate <=> ADP + Phosphoenolpyruvate (R00200, EC 2.7.1.40). Catalysed by pyruvate kinase: BPC006_I0831, BPC006_II0167.
Phosphoenolpyruvate <=> 3-Phosphonopyruvate (R00661, EC 5.4.2.9). Catalysed by phosphoenolpyruvate phosphomutase: BPC006_II0735.
3-Phosphonopyruvate <=> Phosphonoacetaldehyde. 3-Phosphonopyruvate <=> Phosphonoacetaldehyde + CO2 (R04053, EC 4.1.1.82). Catalysed by phosphonopyruvate decarboxylase: BPC006_II0734, BPC006_II0865.
Pyruvate <=> Acetyl-CoA. Pyruvate + CoA + NAD+ <=> Acetyl-CoA + CO2 + NADH + H+ (R00209, EC 1.2.1.104). Catalysed by dihydrolipoyl dehydrogenase: BPC006_I1824, BPC006_I2708, BPC006_II3011; pyruvate dehydrogenase E2 component (dihydrolipoyllysine-residue acetyltransferase): BPC006_I2709.
4-Methylcatechol <=> 3-Methyl-cis,cis-hexadienedioate. 4-Methylcatechol + Oxygen <=> 3-Methyl-cis,cis-hexadienedioate (R05299, EC 1.13.11.1). Catalysed by catechol 1,2-dioxygenase: BPC006_II2529.
Oxaloacetate <=> Phosphoenolpyruvate. GTP + Oxaloacetate <=> GDP + Phosphoenolpyruvate + CO2 (R00431, EC 4.1.1.32). Catalysed by phosphoenolpyruvate carboxykinase (GTP): BPC006_I1521.
Oxaloacetate <=> Phosphoenolpyruvate. ITP + Oxaloacetate <=> IDP + Phosphoenolpyruvate + CO2 (R00726, EC 4.1.1.32). Catalysed by phosphoenolpyruvate carboxykinase (GTP): BPC006_I1521.
L-Glutamate <=> L-Glutamine. 2 L-Glutamate + NADP+ <=> L-Glutamine + 2-Oxoglutarate + NADPH + H+ (R00114, EC 1.4.1.13). Catalysed by glutamate synthase (NADPH) large chain: BPC006_I3798.
L-Glutamate <=> 2-Oxoglutarate. L-Glutamate + NAD+ + H2O <=> 2-Oxoglutarate + Ammonia + NADH + H+ (R00243, EC 1.4.1.3). Catalysed by glutamate dehydrogenase (NAD(P)+): BPC006_I3482.
2-Oxoglutarate <=> Succinyl-CoA. 2-Oxoglutarate + CoA + NAD+ <=> Succinyl-CoA + CO2 + NADH + H+ (R08549, EC 1.2.1.105). Catalysed by 2-oxoglutarate dehydrogenase E1 component: BPC006_I1822; dihydrolipoyl dehydrogenase: BPC006_I1824, BPC006_I2708, BPC006_II3011; 2-oxoglutarate dehydrogenase E2 component (dihydrolipoamide succinyltransferase): BPC006_I1823.
4-Aminobutanoate <=> Succinate semialdehyde. 4-Aminobutanoate + 2-Oxoglutarate <=> Succinate semialdehyde + L-Glutamate (R01648, EC 2.6.1.19). Catalysed by 4-aminobutyrate aminotransferase: BPC006_II0378.
(S)-4-Amino-5-oxopentanoate <=> 5-Aminolevulinate. 5-Aminolevulinate <=> (S)-4-Amino-5-oxopentanoate (R02272, EC 5.4.3.8). Catalysed by glutamate-1-semialdehyde 2,1-aminomutase: BPC006_I3105.
5-Aminolevulinate <=> Porphobilinogen. 2 5-Aminolevulinate <=> Porphobilinogen + 2 H2O (R00036, EC 4.2.1.24). Catalysed by porphobilinogen synthase: BPC006_I3826.
3-Phospho-D-glycerate <=> 3-Phosphonooxypyruvate. 3-Phospho-D-glycerate + NAD+ <=> 3-Phosphonooxypyruvate + NADH + H+ (R01513, EC 1.1.1.95). Catalysed by D-3-phosphoglycerate dehydrogenase / 2-oxoglutarate reductase: BPC006_I0141, BPC006_I1388.
Glycerone phosphate <=> Methylglyoxal. Glycerone phosphate <=> Methylglyoxal + Orthophosphate (R01016, EC 4.2.3.3). Catalysed by methylglyoxal synthase: BPC006_I1293.
D-Ribose 5-phosphate <=> 5-Phospho-alpha-D-ribose 1-diphosphate. ATP + D-Ribose 5-phosphate <=> AMP + 5-Phospho-alpha-D-ribose 1-diphosphate (R01049, EC 2.7.6.1). Catalysed by ribose-phosphate pyrophosphokinase: BPC006_I0575.
D-Lysine <=> 6-Amino-2-oxohexanoate. D-Lysine + 2-Oxo acid <=> 6-Amino-2-oxohexanoate + D-Amino acid (R02851, EC 2.6.1.21). Catalysed by D-alanine transaminase: BPC006_I0445.
L-Serine <=> O-Acetyl-L-serine. L-Serine + Acetyl-CoA <=> O-Acetyl-L-serine + CoA (R00586, EC 2.3.1.30). Catalysed by serine O-acetyltransferase: BPC006_II1804.

Name of this pathway: Microbial metabolism in diverse environments - Burkholderia pseudomallei BPC006
KEGG pathway bpq01120
Class: Pathway map
